Riboflavin metabolism in an organism or community that the file does not name
Subsystem of 699037.5.PATRIC.KEGGprot.bhi (csbl/cdifficile_diet_interactions), a genome-scale metabolic model of an organism or community that the file does not name. It holds 10 reactions and 15 genes.
The model file names no subsystems; reactions are grouped by the subsystem or pathway that their identifiers have in BiGG, VMH, KEGG or MetaCyc, so a group may be only a fragment of its pathway.
The model names genes by KEGG entries, such as erm:EYR00_04730. These are probably homologs, not this organism's own genes.

reaction | equation | compartment | EC | gene rule | PMID
rxn31834_c: 5-amino-6-(5-phosphoribitylamino)uracil phosphatase | 5-Amino-6--5-phosphoribitylaminouracil + H2O -> 4--1-D-Ribitylamino-5-aminouracil + Phosphate | cytosol | 3.1.3.-, 3.1.3.104 | erm:EYR00_04730 or fpd:CTM68_09610 or ebm:SG0102_09960 or sje:AAV35_001515 or bso:BSNT_06749 or vhl:BME96_15615 or bha:BH0497 | -
rxn32021_c: 5-amino-6-(D-ribitylamino)uracil butanedionetransferase | 4--1-D-Ribitylamino-5-aminouracil + 3-4-dihydroxy-2-butanone4-phosphate -> 2 H2O + Phosphate + H+ + 6-7-Dimethyl-8--1-D-ribityllumazine | cytosol | 2.5.1.78 | cdf:CD630_16970 | -
rxn32591_c: 6,7-Dimethyl-8-(1-D-ribityl)lumazine:6,7-dimethyl-8-(1-D-ribityl) | 2 6-7-Dimethyl-8--1-D-ribityllumazine + H+ -> Riboflavin + 4--1-D-Ribitylamino-5-aminouracil | cytosol | 2.5.1.9 | cdf:CD630_16990 | -
rxn32424_c: ATP:riboflavin 5'-phosphotransferase | Riboflavin + ATP <-> ADP + FMN | cytosol | 2.7.1.26 | fsa:C5Q98_01020 or cdf:CD630_13150 or sbr:SY1_23010 | -
rxn33129_c: ATP:FMN adenylyltransferase | ATP + FMN -> PPi + FAD | cytosol | 2.7.7.2 | fsa:C5Q98_01020 or cdf:CD630_13150 or sbr:SY1_23010 | -
rxn38689_c: Fmn Hydrolase | H2O + FMN -> Phosphate + H+ + Riboflavin | cytosol | 3.1.3.-, 3.1.3.102, 3.1.3.2 | erm:EYR00_04730 or ebm:SG0102_09960 | -
rxn32814_c: 3,4-Dihydroxy-2-butanone 4-phosphate synthase | D-Ribulose5-phosphate -> 3-4-dihydroxy-2-butanone4-phosphate + Formate + H+ | cytosol | 4.1.99.12 | cdf:CD630_16980 | -
rxn32287_c: GTP 7,8-8,9-dihydrolase (diphosphate-forming) | 3 H2O + GTP -> 2,5-Diamino-6-(5'-phosphoribosylamino)-4-pyrimidineone + PPi + Formate + 3 H+ | cytosol | 3.5.4.25 | cdf:CD630_16980 or arn:CGK93_10245 | -
rxn32932_c: 2,5-Diamino-6-hydroxy-4-(5-phosphoribosylamino)-pyrimidine 2-aminohydrolase | H2O + H+ + 2,5-Diamino-6-(5'-phosphoribosylamino)-4-pyrimidineone -> 5-Amino-6--5-phosphoribosylaminouracil + NH3 | cytosol | 3.5.4.26 | cdf:CD630_17000 | -
rxn33143_c: 5-Amino-6-(5-Phosphoribitylamino)Uracil:Nadp+ 1'-Oxidoreductase | NADP + 5-Amino-6--5-phosphoribitylaminouracil <-> NADPH + H+ + 5-Amino-6--5-phosphoribosylaminouracil | cytosol | 1.1.1.193 | cdf:CD630_17000 | -

Genes: fsa:C5Q98_01020, cdf:CD630_13150, sbr:SY1_23010, erm:EYR00_04730, fpd:CTM68_09610, ebm:SG0102_09960, sje:AAV35_001515, bso:BSNT_06749, vhl:BME96_15615, bha:BH0497, cdf:CD630_16980, arn:CGK93_10245, cdf:CD630_16990, cdf:CD630_16970, cdf:CD630_17000